Gut microbiome atlas model msp_0336: Biotin metabolism
Organism: Bacteroides fluxus (metagenomic species pangenome msp_0336)
5 reactions.
The model file names no subsystems; reactions are grouped by the subsystem or pathway that their identifiers have in BiGG, VMH, KEGG or MetaCyc, so a group may be only a fragment of its pathway.

1. Biotin:CoA ligase (AMP-forming), EC 6.2.1.11, 6.3.4.9, 6.3.4.10, 6.3.4.11, 6.3.4.15
   PPi + Biotinyl-5-AMP => ATP + H+ + BIOT  (cytosol)

2. 7,8-Diaminononanoate:carbon-dioxide cyclo-ligase, EC 6.3.3.3
   ATP + CO2 + 7-8-Diaminononanoate => ADP + Phosphate + 3 H+ + Dethiobiotin  (cytosol)

3. 6-Carboxyhexanoyl-CoA:L-alanine C-carboxyhexanoyltransferase, EC 2.3.1.47
   L-Alanine + H+ + Pimeloyl-CoA => CoA + CO2 + 8-Amino-7-oxononanoate  (cytosol)

4. S-Adenosyl-L-methionine:8-amino-7-oxononanoate aminotransferase, EC 2.6.1.62
   7-8-Diaminononanoate + S-Adenosyl-4-methylthio-2-oxobutanoate => S-Adenosyl-L-methionine + 8-Amino-7-oxononanoate  (cytosol)

5. Biotinyl-5'-AMP:apo-[carboxylase] ligase (AMP-forming), EC 6.3.4.9, 6.3.4.10, 6.3.4.11, 6.3.4.15
   Biotinyl-5-AMP + Apo-[carboxylase] => AMP + Holo-[carboxylase]  (cytosol)